A KEGG organism pathway
Organism: Rhodoferax sp. AJA081-3 (Prokaryotes > Bacteria > Betaproteobacteria > Rhodoferax)
Derived from the reference map by orthology, which does not show that the pathway is active here.

Reactions
L-Asparagine => L-Aspartate. L-Asparagine + H2O <=> L-Aspartate + Ammonia (R00485, EC 3.5.1.1). Catalysed by L-asparaginase: HZ993_05720.
3-Cyano-L-alanine => gamma-Glutamyl-beta-cyanoalanine. 3-Cyano-L-alanine + L-Glutamate <=> gamma-Glutamyl-beta-cyanoalanine + H2O (R03970, EC 2.3.2.2). Catalysed by gamma-glutamyltranspeptidase / glutathione hydrolase: HZ993_23015, HZ993_23545.
3-Aminopropiononitrile => gamma-Glutamyl-beta-aminopropiononitrile. 3-Aminopropiononitrile + L-Glutamate <=> gamma-Glutamyl-beta-aminopropiononitrile + H2O (R03971, EC 2.3.2.2). Catalysed by gamma-glutamyltranspeptidase / glutathione hydrolase: HZ993_23015, HZ993_23545.
Dhurrin => (S)-4-Hydroxymandelonitrile. Dhurrin + H2O <=> (S)-4-Hydroxymandelonitrile + beta-D-Glucose (R10035, EC 3.2.1.21). Catalysed by beta-glucosidase: HZ993_09890, HZ993_23605.
Glycine <=> L-Serine. 5,10-Methylenetetrahydrofolate + Glycine + H2O <=> Tetrahydrofolate + L-Serine (R00945, EC 2.1.2.1). Catalysed by glycine hydroxymethyltransferase: HZ993_05460.
Prunasin => Mandelonitrile. Prunasin + H2O <=> Mandelonitrile + D-Glucose (R02558, EC 3.2.1.21). Catalysed by beta-glucosidase: HZ993_09890, HZ993_23605.
Amygdalin => Prunasin. Prunasin + D-Glucose <=> Amygdalin + H2O (R02985, EC 3.2.1.21). Catalysed by beta-glucosidase: HZ993_09890, HZ993_23605.
Lotaustralin => (2R)-2-Hydroxy-2-methylbutanenitrile. Lotaustralin + H2O <=> (2R)-2-Hydroxy-2-methylbutanenitrile + beta-D-Glucose (R10039, EC 3.2.1.21). Catalysed by beta-glucosidase: HZ993_09890, HZ993_23605.
Linamarin => Acetone cyanohydrin. Linamarin + H2O <=> Acetone cyanohydrin + beta-D-Glucose (R10040, EC 3.2.1.21). Catalysed by beta-glucosidase: HZ993_09890, HZ993_23605.

This pathway is Cyanoamino acid metabolism - Rhodoferax sp. AJA081-3.
KEGG pathway rhoa00460
Class: Metabolism > Metabolism of other amino acids
